One subsystem of tarmod (hongzhonglu/AlphaGEM), a genome-scale metabolic model of Saccharomyces cerevisiae S288C: 23 reactions and 33 genes.

- H+ + hydrogen peroxide + TRX1 -> 2 H2O + TRX1 disulphide in the compartment p. hydrogen peroxide reductase (thioredoxin) (EC 1.11.1.15), encoded by (A0A1D8PU69 and Q5AF44) or (A0A1D8PU69 and A0A1D8PR39). PMID 14640681. MetaNetX MNXR104815. MetaNetX ID curated (PR #220) | model.S(608,437) curated (PR #222)
- H+ + hydrogen peroxide + TRX1 -> 2 H2O + TRX1 disulphide in the nucleus. thioredoxin (EC 1.11.1.15), encoded by (A0A1D8PU69 and Q5A7P9) or (Q5A7P9 and A0A1D8PU69). PMID 12730197. MetaNetX MNXR104815. MetaNetX ID curated (PR #220) | model.S(607,795) curated (PR #222)
- RX + glutathione <-> HX + R-S-glutathione in the er. Glutathione S-transferase 1 (EC 2.5.1.18) (GST-I), encoded by A0A1D8PJR2 or A0A1D8PJX4 or A0A1D8PK99 or A0A1D8PT82 or A0A1D8PJQ3 or A0A1D8PMP7 or Q5AFB4. KEGG R03522; MetaNetX MNXR125877. added after new annotation (PR #142) | MetaNetX ID curated (PR #220)
- RX + glutathione <-> HX + R-S-glutathione in the compartment p. Glutathione S-transferase omega-like 2 (EC 2.5.1.18) (Extracellular mutant protein 4) (Glutathione-dependent dehydroascorbate reductase) (EC 1.8.5.1), encoded by A0A1D8PS56. KEGG R03522; MetaNetX MNXR125877. added after new annotation (PR #142) | MetaNetX ID curated (PR #220)
- 2 glutathione + dehydroascorbate <-> glutathione disulfide + ascorbate in the compartment p. Glutathione S-transferase omega-like 2 (EC 2.5.1.18) (Extracellular mutant protein 4) (Glutathione-dependent dehydroascorbate reductase) (EC 1.8.5.1), encoded by A0A1D8PS56. KEGG R01108; MetaNetX MNXR138490. added after new annotation (PR #142) | MetaNetX ID curated (PR #220)
- H2O + R-S-Cysteinylglycine <-> L-glycine + S-Substituted L-cysteine in the cytosol. Cys-Gly metallodipeptidase DUG1 (EC 3.4.13.-) (Deficient in utilization of glutathione protein 1) (GSH degradosomal complex subunit DUG1), encoded by A0A1D8PIK3 or Q5AKA5. KEGG R04951; MetaNetX MNXR109244. added after new annotation (PR #142)
- ATP + L-gamma-glutamyl-L-cysteine + L-glycine -> ADP + glutathione + H+ + phosphate in the cytosol. glutathione synthetase (EC 6.3.2.3), encoded by Q5A359. KEGG R00497; MetaNetX MNXR100450.
- glutathione + L-alanine -> L-cysteinylglycine + L-gamma-glutamyl-L-alanine in the cytosol. g-glutamyltransferase (EC 2.3.2.2, 3.4.19.13), encoded by A0A1D8PLV5 or A0A1D8PC84. MetaNetX MNXR100451.
- H2O + L-cysteinylglycine <-> L-cysteine + L-glycine in the cytosol. L-cysteinylglycine dipeptidase (EC 3.4.13.-), encoded by A0A1D8PIK3 or Q5AKA5. KEGG R00899; MetaNetX MNXR95828. added after new annotation (PR #142)
- H2O + N-(4-oxoglutarate)-L-cysteinylglycine <-> 2-oxoglutarate + L-cysteinylglycine in the cytosol. Deaminated glutathione amidase (dGSH amidase) (EC 3.5.1.-) (Nitrilase homolog 1), encoded by A0A1D8PTV6. KEGG R12024. added after new annotation (PR #142)
- 2 glutathione + hydrogen peroxide -> glutathione disulfide + 2 H2O in the cytosol. glutathione peridoxase (EC 1.11.1.15, 1.11.1.9), encoded by Q96WL3 or A0A1D8PR08 or Q5ABB1 or Q59WD3 or Q59WW7 or Q59WD3 or Q59WW8. KEGG R00274; MetaNetX MNXR100446. rxnDirection curated (PR #227)
- glutathione disulfide + H+ + NADPH -> 2 glutathione + NADP(+) in the cytosol. glutathione oxidoreductase (EC 1.8.1.7), encoded by unknown gene. KEGG R00115; MetaNetX MNXR100098.
- glutathione + H2O -> L-cysteinylglycine + L-glutamate in the cytosol. (5-glutamyl)-peptide:amino-acid 5-glutamyltransferase (EC 3.4.-.-), encoded by A0A1D8PDN2 and Q5A5C1. KEGG R03916; MetaNetX MNXR108524. added after new annotation (PR #142)
- glutathione -> L-cysteinylglycine + 5-oxo-L-proline in the cytosol. Glutathione-specific gamma-glutamylcyclotransferase (Gamma-GCG) (EC 4.3.2.-), encoded by A0A1D8PL00. KEGG R11861. added after new annotation (PR #142)
- ATP + 2 H2O + 5-oxo-L-proline -> ADP + H+ + L-glutamate + phosphate in the cytosol. 5-oxo-L-proline amidohydrolase (ATP-hydrolysing) (EC 3.5.2.9), encoded by A0A1D8PGR6. KEGG R00251; MetaNetX MNXR138674. added after new annotation (PR #142) | MetaNetX ID curated (PR #220)
- glutathione + RX <-> HX + R-S-glutathione in the cytosol. Glutathione S-transferase 1 (EC 2.5.1.18) (GST-I), encoded by A0A1D8PS56. KEGG R03522; MetaNetX MNXR125877. added after new annotation (PR #142) | MetaNetX ID curated (PR #220)
- 2 glutathione + dehydroascorbate <-> glutathione disulfide + ascorbate in the cytosol. glutathione:dehydroascorbate oxidoreductase (EC 2.5.1.18, 1.8.5.1), encoded by A0A1D8PS56. KEGG R01108; MetaNetX MNXR138490. added after new annotation (PR #142) | MetaNetX ID curated (PR #220)
- H2O + N-(4-oxoglutarate)-L-cysteinylglycine <-> 2-oxoglutarate + L-cysteinylglycine in the mitochondrion. Deaminated glutathione amidase (dGSH amidase) (EC 3.5.1.-) (Nitrilase homolog 1), encoded by A0A1D8PTV6. KEGG R12024. added after new annotation (PR #142)
- glutathione disulfide + H+ + NADPH -> 2 glutathione + NADP(+) in the mitochondrion. glutathione oxidoreductase (EC 1.8.1.7), encoded by Q59PW1 and Q59NQ5. PMID 14672937. KEGG R00115; MetaNetX MNXR100098.
- 2 glutathione + hydrogen peroxide -> glutathione disulfide + 2 H2O in the mitochondrion. glutathione peroxidase, mitochondria, encoded by Q59PW1. PMID 12138088. KEGG R00274; MetaNetX MNXR100446. rxnDirection curated (PR #227)
- glutathione + RX <-> HX + R-S-glutathione in the mitochondrion. Glutathione S-transferase 1 (EC 2.5.1.18) (GST-I), encoded by A0A1D8PMP7 or Q5AFB4. KEGG R03522; MetaNetX MNXR125877. added after new annotation (PR #142) | MetaNetX ID curated (PR #220)
- H+ + hydrogen peroxide + TRX1 -> 2 H2O + TRX1 disulphide in the cytosol. hydrogen peroxide reductase (thioredoxin) (EC 1.11.1.15), encoded by (Q9Y7F0 and A0A1D8PU69) or (P0CU34 and A0A1D8PU69). PMID 15210711. MetaNetX MNXR104815. MetaNetX ID curated (PR #220) | model.S(601,435) curated (PR #222)
- NADPH + TRX1 disulphide -> NADP(+) + TRX1 in the cytosol. thioredoxin reductase (NADPH) (EC 1.8.1.9), encoded by (Q5AG89 and A0A1D8PU69) or Q5AG89. KEGG R02016; MetaNetX MNXR104766. alternative MetaNetX ID MNXR137353 (PR #220) | model.S(601,796) curated (PR #222)

Genes: A0A1D8PLV5, A0A1D8PC84, Q59PW1, Q59NQ5, Q96WL3, A0A1D8PR08, Q5ABB1, Q59WD3, Q59WW7, Q59WW8, Q5A359, Q9Y7F0, A0A1D8PU69, P0CU34, Q5AF44, A0A1D8PR39, Q5A7P9, Q5AG89, A0A1D8PDN2, Q5A5C1, A0A1D8PL00, A0A1D8PJR2, A0A1D8PJX4, A0A1D8PK99, A0A1D8PT82, A0A1D8PJQ3, A0A1D8PMP7, Q5AFB4, A0A1D8PS56, A0A1D8PGR6, A0A1D8PIK3, Q5AKA5, A0A1D8PTV6

Subsystem: Glutathione metabolism